Bacillus_sp._bc15 (ranjanpornl/smetana_tests): Carbohydrates and related molecules
Organism: Bacillus sp. bc15
11 reactions and 5 genes.
The model file names no subsystems; reactions are grouped by the subsystem or pathway that their identifiers have in BiGG, VMH, KEGG or MetaCyc, so a group may be only a fragment of its pathway.

- Starch -> Dextrin in the extracellular space. Alpha amylase (EC 3.2.1.1), no gene assigned.
- L-Arabinose + H+ + NADPH <-> L Arabinitol + NADP+ in the cytosol. Arabinose reductase (EC 1.1.1.2, 1.1.1.21), encoded by BUA87_RS22725 or BUA87_RS26910.
- Cellobiose + H2O -> 2 D-Glucose in the extracellular space. Beta glucosidase  cellobiose (EC 3.2.1.21, 3.2.1.74), encoded by BUA87_RS19410.
- H2O + Alpha Methyl D glucoside -> D-Glucose + Methanol in the extracellular space. Beta glucosidase  methyl alpha D glucoside (EC 3.2.1.21), no gene assigned.
- H2O + Beta Methylglucoside -> D-Glucose + Methanol in the extracellular space. Beta glucosidase (EC 3.2.1.21), no gene assigned.
- D Galactarate -> 5 Dehydro 4 deoxy D glucarate + H2O in the cytosol. Galactarate dehydratase (EC 4.2.1.42), no gene assigned.
- 5 Dehydro 4 deoxy D glucarate -> 2 Hydroxy 3 oxopropanoate + Pyruvate in the cytosol. 5 dehydro 4 deoxyglucarate aldolase (EC 4.1.2.20), no gene assigned.
- (R)-Glycerate + NAD+ <-> 2 Hydroxy 3 oxopropanoate + H+ + NADH in the cytosol. 2 hydroxy 3 oxopropionate reductase  NAD (EC 1.1.1.60), encoded by BUA87_RS17255.
- Alpha L Arabinan + 3 H2O -> 3 L-Arabinose in the extracellular space. Alpha N arabinofuranosidase, no gene assigned.
- Beta D glucose 6 phosphate <-> Beta D Glucose 1 phosphate in the cytosol. B phosphoglucomutase (EC 5.4.2.6), no gene assigned.
- H2O + Salicin 6-phosphate -> 2 Hydroxymethyl phenol + D-Glucose 6-phosphate in the cytosol. Salicin 6 phosphate glucohydrolase (EC 3.2.1.86), encoded by BUA87_RS14005.